Ruminococcus gnavus ATCC 29149 (medlocklab/iterative_pfba): Peptidoglycan biosynthesis
Organism: Mediterraneibacter gnavus ATCC 29149
7 reactions and 6 genes.
The model file names no subsystems; reactions are grouped by the subsystem or pathway that their identifiers have in BiGG, VMH, KEGG or MetaCyc, so a group may be only a fragment of its pathway.

1. UDP-N-acetylmuramoyl-L-alanyl-D-glutamate:L-lysine gamma-ligase (ADP-forming) (rxn02009_c), EC 6.3.2.7
   ATP + L-Lysine + UDP-N-acetylmuramoyl-L-alanyl-D-glutamate <=> ADP + Phosphate + H+ + UDP-N-acetylmuramoyl-L-alanyl-D-glutamyl-L-lysine  (cytosol)
   Genes: 411470__SBML_DOT)SBML_DOT__peg_._633

2. Undecaprenyl-diphosphate phosphohydrolase (rxn03901_c), EC 3.6.1.27
   H2O + Bactoprenyl diphosphate => Phosphate + 2 H+ + Undecaprenylphosphate  (cytosol)
   Genes: 411470__SBML_DOT)SBML_DOT__peg_._1709

3. UDPMurAc(oyl-L-Ala-D-gamma-Glu-L-Lys-D-Ala-D-Ala):undecaprenyl-phosphate phospho-N-acetylmuramoyl-pentapeptide-transferase (rxn03903_c), EC 2.7.8.13
   Undecaprenylphosphate + UDPMurAc(oyl-L-Ala-D-gamma-Glu-L-Lys-D-Ala-D-Ala) <=> UMP + MurAc(oyl-L-Ala-D-gamma-Glu-L-Lys-D-Ala-D-Ala)-diphospho- undecaprenol  (cytosol)
   Genes: 411470__SBML_DOT)SBML_DOT__peg_._1084

4. UDP-N-acetylmuramoyl-L-alanyl-gamma-D-glutamyl-meso-2,6-diaminopimeloyl-D-alanyl-D-alanine:undecaprenyl-phosphate phospho-N-acetylmuramoyl-pentapeptide-transferase (rxn03904_c), EC 2.7.8.13
   Undecaprenylphosphate + UDP-N-acetylmuramoyl-L-alanyl-D-glutamyl-6-carboxy-L-lysyl-D-alanyl- D-alanine <=> UMP + Undecaprenyl-diphospho-N-acetylmuramoyl-L-alanyl-D-glutamyl-meso-2-6-diaminopimeloyl-D-alanyl-D-alanine  (cytosol)
   Genes: 411470__SBML_DOT)SBML_DOT__peg_._1084

5. UDP-N-acetyl-D-glucosamine:undecaprenyl-diphospho-N-acetylmuramoyl-L-alanyl-gamma-D-glutamyl-meso-2,6-diaminopimeloyl-D-alanyl-D-alanine 4-beta-N-acetylglucosaminlytransferase (rxn03408_c), EC 2.4.1.227
   UDP-N-acetylglucosamine + Undecaprenyl-diphospho-N-acetylmuramoyl-L-alanyl-D-glutamyl-meso-2-6-diaminopimeloyl-D-alanyl-D-alanine <=> UDP + Undecaprenyl-diphospho-N-acetylmuramoyl--N-acetylglucosamine-L-ala-D-glu-meso-2-6-diaminopimeloyl-D-ala-D-ala  (cytosol)
   Genes: 411470__SBML_DOT)SBML_DOT__peg_._2340

6. UDP-N-acetyl-D-glucosamine:N-acetyl-alpha-D-muramyl(oyl-L-Ala-gamma-D-Glu-L-Lys-D-Ala-D-Ala)-diphosphoundecaprenol 4-beta-N-acetylglucosaminlytransferase (rxn03933_c), EC 2.4.1.227
   UDP-N-acetylglucosamine + MurAc(oyl-L-Ala-D-gamma-Glu-L-Lys-D-Ala-D-Ala)-diphospho- undecaprenol <=> UDP + Undecaprenyl-diphospho-N-acetylmuramoyl-(N-acetylglucosamine)-L-alanyl-gamma-D-glutamyl-L-lysyl-D-alanyl-D-alanine  (cytosol)
   Genes: 411470__SBML_DOT)SBML_DOT__peg_._2340

7. Undecaprenyl-diphospho-N-acetylmuramoyl-(N-acetylglucosamine)-L-alanyl-gamma-D-glutamyl-L-lysyl-D-alanyl-D-alanine:ammonia ligase (ADP-forming) (rxn03407_c), EC 6.3.5.-
   ATP + NH3 + Undecaprenyl-diphospho-N-acetylmuramoyl-(N-acetylglucosamine)-L-alanyl-gamma-D-glutamyl-L-lysyl-D-alanyl-D-alanine => ADP + Phosphate + H+ + Undecaprenyl-diphospho-N-acetylmuramoyl-(N-acetylglucosamine)-L-alanyl-D-isoglutaminyl-L-lysyl-D-alanyl-D-alanine  (cytosol)
   Genes: 411470__SBML_DOT)SBML_DOT__peg_._3049

Genes: 411470__SBML_DOT, SBML_DOT__peg_._2340, SBML_DOT__peg_._1084, SBML_DOT__peg_._633, SBML_DOT__peg_._3049, SBML_DOT__peg_._1709